UDP-N-acetylmuramoyl-pentapeptide biosynthesis II (lysine-containing) in Enterococcus faecalis
Subsystem of KB1 (AGStecher/OMM12-Resource), a genome-scale metabolic model of Enterococcus faecalis. It holds 10 reactions and 11 genes.

reaction | equation | compartment | EC | gene rule | PMID
glutamate racemase | L-Glutamate <-> D-Glutamate | cytosol | 5.1.1.3 | QQR11858_1 | -
UDP-N-acetylmuramoyl-L-alanine:D-glutamate ligase(ADP-forming) | ATP + D-Glutamate + UDP-N-acetylmuramoyl-L-alanine -> Phosphate + H+ + ADP + UDP-N-acetylmuramoyl-L-alanyl-D-glutamate | cytosol | 6.3.2.9 | QQR11700_1 | -
UDP-N-acetylmuramoyl-L-alanyl-D-glutamate:L-lysine gamma-ligase (ADP-forming) | ATP + L-Lysine + UDP-N-acetylmuramoyl-L-alanyl-D-glutamate -> Phosphate + H+ + ADP + UDP-N-acetylmuramoyl-L-alanyl-D-glutamyl-L-lysine | cytosol | 6.3.2.7 | QQR11420_1 | -
UDP-N-acetylmuramoyl-L-alanyl-D-glutamyl-L-lysine:alanyl-D-alanine ligase (ADP-forming) | ATP + Ala-Ala + UDP-N-acetylmuramoyl-L-alanyl-D-glutamyl-L-lysine -> Phosphate + H+ + ADP + UDP-N-acetylmuramoyl-L-alanyl-D-glutamyl-L-lysyl-D-alanyl-D-alanine | cytosol | 6.3.2.10 | QQR11568_1 | -
Phosphoenolpyruvate:UDP-N-acetyl-D-glucosamine 1-carboxyvinyl-transferase | Phosphoenolpyruvate + UDP-N-acetylglucosamine -> Phosphate + UDP-N-acetylglucosamine enolpyruvate | cytosol | 2.5.1.7 | QQR11902_1 or QQR12902_1 | -
UDP-N-acetylmuramate:NADP+ oxidoreductase | H+ + NADH + UDP-N-acetylglucosamine enolpyruvate -> NAD + UDP-MurNAc | cytosol | 1.3.1.98, 1.1.1.158 | QQR11184_1 or QQR12966_1 | -
UDP-N-acetylmuramate:L-alanine ligase (ADP-forming) | ATP + L-Alanine + UDP-MurNAc -> Phosphate + H+ + ADP + UDP-N-acetylmuramoyl-L-alanine | cytosol | 6.3.2.8 | QQR12434_1 | -
UDP-N-acetylmuramate:NADP+ oxidoreductase | H+ + NADPH + UDP-N-acetylglucosamine enolpyruvate -> NADP + UDP-MurNAc | cytosol | 1.3.1.98, 1.1.1.158 | QQR11184_1 or QQR12966_1 | -
D-AlanineD-Alanine ligase (ADP-forming) | ATP + 2 D-Alanine -> Phosphate + H+ + ADP + Ala-Ala | cytosol | 6.3.2.4 | QQR11567_1 or QQR12795_1 | -
UDP-N-acetylmuramoyl-L-alanyl-D-glutamyl-meso-2,6-diaminoheptanedioate:D-alanyl-D-alanine ligase(ADP-forming) | ATP + Ala-Ala + UDP-N-acetylmuramoyl-L-alanyl-D-gamma-glutamyl-meso-2-6-diaminopimelate -> Phosphate + H+ + ADP + UDP-N-acetylmuramoyl-L-alanyl-D-glutamyl-6-carboxy-L-lysyl-D-alanyl- D-alanine | cytosol | 6.3.2.10 | QQR11568_1 | -